One subsystem of AGORA2 Alistipes nov ERR2221210, a genome-scale metabolic model of Alistipes nov ERR2221210, version 2.01: 3 reactions and 1 gene.

1. Myo-Inositol 1-Phosphatase, EC 3.1.3.25
   H2O + 1D-myo-inositol 1-phosphate(2-) => myo-inositol + phosphate  (cytosol)
   Genes: ERR2221210.contigs.RAST.CDS.566

2. Myo-Inositol 3-Phosphatase, EC 3.1.3.25
   H2O + 1D-myo-inositol 3-phosphate(2-) => myo-inositol + phosphate  (cytosol)
   Genes: ERR2221210.contigs.RAST.CDS.566

3. Myo-Inositol 4-Phosphatase, EC 3.1.3.25
   H2O + 1D-myo-inositol 4-phosphate(2-) => myo-inositol + phosphate  (cytosol)
   Genes: ERR2221210.contigs.RAST.CDS.566

Subsystem: Inositol phosphate metabolism